Two-component system - Synechococcus sp. LTW-R
KEGG pathway sylt02020
Organism: Synechococcus sp. LTW-R (Prokaryotes > Bacteria > Cyanobacteriota > Synechococcus)
Derived from the reference map by orthology, which does not show that the pathway is active here.
Only part of this genome's gene assignments is listed here.
Class: Environmental Information Processing > Signal transduction

Genes
* glnA (H0O22_03115): glutamine synthetase [K01915; EC 6.3.1.2]
